One subsystem of AGORA2 Enterococcus faecalis B3053, a genome-scale metabolic model of Enterococcus faecalis B3053, version 2.01: 12 reactions and 12 genes.

1. 5aizc decarboxylase, EC 4.1.1.21
   5-amino-1-(5-phospho-D-ribosyl)imidazole-4-carboxylate + H+ -> 5-amino-1-(5-phospho-D-ribosyl)imidazole + CO2  (cytosol)
   Genes: (SAQ_RS14740 and (SAQ_RS14735 or SAQ_RS17245)) or (SAQ_RS17245 or SAQ_RS14735) or SAQ_RS14740

2. Adenosine Deaminase, EC 3.5.4.4
   Adenosine + H2O + H+ -> Inosine + Ammonium  (cytosol)
   Genes: SAQ_RS04875

3. Purine-Nucleoside Phosphorylase (Inosine), EC 2.4.2.1, 2.4.2.15
   Inosine + phosphate <-> Hypoxanthine + alpha-D-Ribose 1-phosphate  (cytosol)
   Genes: SAQ_RS04940 or SAQ_RS04935

4. Purine-Nucleoside Phosphorylase (Deoxyinosine), EC 2.4.2.1, 2.4.2.4
   Deoxyinosine + phosphate <-> 2-Deoxy-D-ribose 1-phosphate + Hypoxanthine  (cytosol)
   Genes: SAQ_RS04935 or SAQ_RS04940

5. Purine-Nucleoside Phosphorylase (Deoxyadenosine), EC 2.4.2.1
   2-deoxyadenosine + phosphate <-> 2-Deoxy-D-ribose 1-phosphate + Adenine  (cytosol)
   Genes: SAQ_RS04940 or SAQ_RS04935

6. Purine-Nucleoside Phosphorylase (Deoxyguanosine), EC 2.4.2.1, 2.4.2.4
   Deoxyguanosine + phosphate <-> 2-Deoxy-D-ribose 1-phosphate + Guanine  (cytosol)
   Genes: SAQ_RS04940 or SAQ_RS04935

7. Purine-Nucleoside Phosphorylase (Guanosine), EC 2.4.2.1, 2.4.2.15
   Guanosine + phosphate <-> Guanine + alpha-D-Ribose 1-phosphate  (cytosol)
   Genes: SAQ_RS04940 or SAQ_RS04935

8. adenosine hydrolase, EC 3.2.2.8
   Adenosine + H2O -> Adenine + D-ribose  (cytosol)
   Genes: SAQ_RS15360

9. allantoinase, EC 3.5.2.5
   Allantoin + H2O -> allantoate + H+  (cytosol)
   Genes: SAQ_RS05520

10. 5-Nucleotidase (IMP), EC 3.1.3.5, 3.1.3.99
   H2O + IMP -> Inosine + phosphate  (cytosol)
   Genes: SAQ_RS04555

11. xanthine phosphoribosyltransferase, EC 2.4.2.22, 2.4.2.8
   5-Phospho-alpha-D-ribose 1-diphosphate + Xanthine -> Diphosphate + Xanthosine 5-phosphate  (cytosol)
   Genes: SAQ_RS05295 or SAQ_RS17260

12. Xanthine:NAD+ Oxidoreductase, EC 1.17.1.4
   H2O + NAD+ + Xanthine -> H+ + NADH + Urate  (cytosol)
   Genes: SAQ_RS18050 and SAQ_RS18050 and unknown gene

Genes: SAQ_RS14740, SAQ_RS14735, SAQ_RS17245, SAQ_RS04875, SAQ_RS15360, SAQ_RS05520, SAQ_RS04555, SAQ_RS04940, SAQ_RS04935, SAQ_RS05295, SAQ_RS17260, SAQ_RS18050

Subsystem: Purine catabolism